blankName (JBiaggi/GECKO): Transport, vacuole
Organism: Yarrowia lipolytica CLIB122
22 reactions and 9 genes.

reaction | equation | compartment | EC | gene rule | PMID
1168: glutathione transport | glutathione [cytoplasm] ⇌ glutathione [vacuole] | several | - | YALI0E25069g or YALI0F12089g | - Closed in the default model.
1174: glycogen vacuolar 'transport' via autophagy | glycogen [cytoplasm] → glycogen [vacuole] | several | - | - | - Closed in the default model.
1805: glucose transport, vacuolar | D-glucose [cytoplasm] ⇌ D-glucose [vacuole] | several | - | - | - Closed in the default model.
2008: phosphate transport | phosphate [cytoplasm] ⇌ phosphate [vacuole] | several | - | - | - Closed in the default model.
2080: trehalose vacuolar transport | trehalose [cytoplasm] ⇌ trehalose [vacuole] | several | - | - | - Closed in the default model.
2099: water diffusion | H2O [cytoplasm] ⇌ H2O [vacuole] | several | - | - | - Closed in the default model.
1187: L-asparagine transport | L-asparagine [cytoplasm] + H+_p+1 [vacuole] → H+_p+1 [cytoplasm] + L-asparagine [vacuole] | several | - | YALI0F30063g | - Closed in the default model.
1252: putrescine transport | putrescine [cytoplasm] + H+_p+1 [vacuole] ⇌ H+_p+1 [cytoplasm] + putrescine [vacuole] | several | - | YALI0A15576g or YALI0F07062g | - Closed in the default model.
1261: spermidine transport | spermidine [cytoplasm] + H+_p+1 [vacuole] ⇌ H+_p+1 [cytoplasm] + spermidine [vacuole] | several | - | YALI0A15576g or YALI0F07062g | - Closed in the default model.
1263: spermine transport | spermine [cytoplasm] + H+_p+1 [vacuole] ⇌ H+_p+1 [cytoplasm] + spermine [vacuole] | several | - | YALI0B21142g or YALI0A15576g or YALI0F07062g | - Closed in the default model.
1831: H+ diffusion | H+_p+1 [cytoplasm] ⇌ H+_p+1 [vacuole] | several | - | - | - Closed in the default model.
1188: L-aspartate transport | H+_p+1 [vacuole] + L-asparagine [vacuole] → H+_p+1 [cytoplasm] + L-asparagine [cytoplasm] | several | - | YALI0E10637g | - Closed in the default model.
1189: L-aspartate transport | H+_p+1 [vacuole] + L-aspartate [vacuole] → H+_p+1 [cytoplasm] + L-aspartate [cytoplasm] | several | - | YALI0D11836g | - Closed in the default model.
1195: L-glutamate transport | H+_p+1 [vacuole] + L-glutamate [vacuole] → H+_p+1 [cytoplasm] + L-glutamate [cytoplasm] | several | - | YALI0D11836g | - Closed in the default model.
1197: L-glutamine transport | L-glutamine [cytoplasm] + H+_p+1 [vacuole] → H+_p+1 [cytoplasm] + L-glutamine [vacuole] | several | - | YALI0F30063g | - Closed in the default model.
1198: L-glutamine transport | H+_p+1 [vacuole] + L-glutamine [vacuole] → H+_p+1 [cytoplasm] + L-glutamine [cytoplasm] | several | - | YALI0E10637g | - Closed in the default model.
1203: L-isoleucine transport | L-isoleucine [cytoplasm] + H+_p+1 [vacuole] → H+_p+1 [cytoplasm] + L-isoleucine [vacuole] | several | - | YALI0F30063g | -
1204: L-isoleucine transport | H+_p+1 [vacuole] + L-isoleucine [vacuole] → H+_p+1 [cytoplasm] + L-isoleucine [cytoplasm] | several | - | YALI0E10637g | - Closed in the default model.
1209: L-leucine transport, vacuoluar | L-leucine [cytoplasm] + H+_p+1 [vacuole] → H+_p+1 [cytoplasm] + L-leucine [vacuole] | several | - | YALI0F30063g | - Closed in the default model.
1210: L-leucine transport, vacuoluar | H+_p+1 [vacuole] + L-leucine [vacuole] → H+_p+1 [cytoplasm] + L-leucine [cytoplasm] | several | - | YALI0E10637g | - Closed in the default model.
1221: L-tyrosine transport | L-tyrosine [cytoplasm] + H+_p+1 [vacuole] → H+_p+1 [cytoplasm] + L-tyrosine [vacuole] | several | - | YALI0E18095g or YALI0F30063g | - Closed in the default model.
1222: L-tyrosine transport | H+_p+1 [vacuole] + L-tyrosine [vacuole] → H+_p+1 [cytoplasm] + L-tyrosine [cytoplasm] | several | - | YALI0E10637g | - Closed in the default model.

Genes: YALI0E25069g, YALI0F12089g, YALI0F30063g, YALI0E10637g, YALI0D11836g, YALI0E18095g, YALI0A15576g, YALI0F07062g, YALI0B21142g